AGORA2 Helicobacter pylori Hp A 20: Aminosugar metabolism
Organism: Helicobacter pylori Hp A 20
10 reactions and 12 genes.
Reactions are grouped by the subsystem they have in other AGORA2 strains.

reaction | equation | compartment | EC | gene rule | PMID
ACGAMPM: Phosphoacetylglucosamine Mutase | N-acetyl-D-glucosamine 6-phosphate(2-) <-> N-Acetyl-D-glucosamine 1-phosphate | cytoplasm | 5.4.2.3 | AYS74_RS06305 or WP_001172199.1 | -
UAGDP: UDP-N-Acetylglucosamine Diphosphorylase | N-Acetyl-D-glucosamine 1-phosphate + H+ + UTP -> Diphosphate + UDP-N-acetyl-alpha-D-glucosamine(2-) | cytoplasm | 2.7.7.23 | 992037.3.894_5_4.peg | -
UAG4E: UDP-N-Acetylglucosamine 4-Epimerase | UDP-N-acetyl-alpha-D-glucosamine(2-) <-> UDP-N-acetyl-D-galactosamine(2-) | cytoplasm | 5.1.3.7 | AYS74_RS02925 or WP_001196164.1 | -
UAGAAT: UDP-N-acetylglucosamine acyltransferase | (R)-3-Hydroxytetradecanoyl-[acyl-carrier protein] + UDP-N-acetyl-alpha-D-glucosamine(2-) <-> acyl carrier protein + UDP-3-O-(3-hydroxytetradecanoyl)-N-acetylglucosamine | cytoplasm | 2.3.1.129 | WP_000034102.1 or AYS74_RS07300 | -
UAGCVT_r: UDP-N-acetylglucosamine 1-carboxyvinyltransferase (EC 2.5.1.7) | Phosphoenolpyruvate + UDP-N-acetyl-alpha-D-glucosamine(2-) <-> phosphate + UDP-N-acetyl-3-O-(1-carboxyvinyl)-D-glucosamine | cytoplasm | 2.5.1.7 | WP_000346448.1 or AYS74_RS04090 | -
ACNAM9PL: N-Acetylneuraminate 9-Phosphate Pyruvate-Lyase (Pyruvate-Phosphorylating) | N-acetyl-D-mannosamine 6-phosphate(2-) + H2O + Phosphoenolpyruvate -> N-Acetylneuraminate 9-phosphate + phosphate | cytoplasm | 2.5.1.57 | WP_001878209.1 | -
ACNAMS: N-acetylneuraminate synthase | N-acetyl-D-mannosamine + H2O + Phosphoenolpyruvate -> N-acetylneuraminate + phosphate | cytoplasm | 2.5.1.56, 4.1.3.19 | WP_001878209.1 | -
CMPSAS: CMP Sialic Acid Synthase | N-acetylneuraminate + CTP -> CMP-N-acetyl-beta-neuraminate(2-) + Diphosphate | cytoplasm | 2.7.7.43 | AYS74_RS02125 | -
G4E: UDPglucosamine 4-epimerase | UDP-glucosamine <-> UDP-galactosamine | cytoplasm | - | WP_001196164.1 or AYS74_RS02925 | -
GF6PTA: Glutamine-Fructose-6-Phosphate Transaminase | D-Fructose 6-phosphate + L-glutamine -> D-Glucosamine 6-phosphate + L-glutamate | cytoplasm | 2.6.1.16 | 992037.3.1688.peg | -

Genes: AYS74_RS06305, WP_001172199.1, WP_001878209.1, AYS74_RS02125, WP_001196164.1, AYS74_RS02925, 992037.3.1688.peg, WP_000034102.1, AYS74_RS07300, WP_000346448.1, AYS74_RS04090, 992037.3.894_5_4.peg